# Cardiolipin Biosynthesis CL(a-13:0/18:2(9Z,11Z)/a-25:0/a-25:0) (SMP0043416, PW044320)

Organism: Homo sapiens
Category: Disease

## Description
Cardiolipin (CL) is an important component of the inner mitochondrial membrane where it constitutes about 20% of the total lipid composition. It is essential for the optimal function of numerous enzymes that are involved in mitochondrial energy metabolism. (Wikipedia) Cardiolipin biosynthesis occurs mainly in the mitochondria, but there also exists an alternative synthesis route for CDP-diacylglycerol that takes place in the endoplasmic reticulum. This second route may supplement this pathway. All membrane-localized enzymes are coloured dark green in the image. First, dihydroxyacetone phosphate (or glycerone phosphate) from glycolysis is used by the cytosolic enzyme glycerol-3-phosphate dehydrogenase [NAD(+)] to synthesize sn-glycerol 3-phosphate. Second, the mitochondrial outer membrane enzyme glycerol-3-phosphate acyltransferase esterifies an acyl-group to the sn-1 position of sn-glycerol 3-phosphate to form 1-acyl-sn-glycerol 3-phosphate (lysophosphatidic acid or LPA). Third, the enzyme 1-acyl-sn-glycerol-3-phosphate acyltransferase converts LPA into phosphatidic acid (PA or 1,2-diacyl-sn-glycerol 3-phosphate) by esterifying an acyl-group to the sn-2 position of the glycerol backbone. PA is then transferred to the inner mitochondrial membrane to continue cardiolipin synthesis. Fourth, magnesium-dependent phosphatidate cytidylyltransferase catalyzes the conversion of PA into CDP-diacylglycerol. Fifth, CDP-diacylglycerol--glycerol-3-phosphate 3-phosphatidyltransferase synthesizes phosphatidylglycerophosphate (PGP). Sixth, phosphatidylglycerophosphatase and protein-tyrosine phosphatase dephosphorylates PGP to form phosphatidylglycerol (PG). Last, cardiolipin synthase catalyzes the synthesis of cardiolipin by transferring a phosphatidyl group from a second CDP-diacylglycerol to PG. It requires a divalent metal cation cofactor. Newly synthesized cardiolipins undergo remodeling, a process carried out by the enzyme tafazzin. A mutated tafazzin gene disrupts this post-synthetic remodeling and causes Barth syndrome (BTHS), an X-linked human disease (PMID: 16973164). BTHS patients seem to lack acyl specificity and consequently, many potential cardiolipin species can exist (PMID: 16226238).

## Proteins
Phosphatidate cytidylyltransferase 2 (CDS2, O95674); Cardiolipin synthase (CRLS1, Q9UJA2); CDP-diacylglycerol--glycerol-3-phosphate 3-phosphatidyltransferase, mitochondrial (PGS1, Q32NB8); Glycerol-3-phosphate acyltransferase 1, mitochondrial (GPAM, Q9HCL2); Glycerol-3-phosphate dehydrogenase [NAD(+)], cytoplasmic (GPD1, P21695); Phosphatidylglycerophosphatase and protein-tyrosine phosphatase 1 (PTPMT1, Q8WUK0); 1-acyl-sn-glycerol-3-phosphate acyltransferase epsilon (AGPAT5, Q9NUQ2)

## Metabolites
(9Z,11Z)-Octadecadienoyl-CoA; Anteisotridecanoyl-CoA; CDP-DG(a-13:0/18:2(9Z,11Z)); CDP-DG(a-25:0/a-25:0); CL(a-13:0/18:2(9Z,11Z)/a-25:0/a-25:0); Coenzyme A; Cytidine monophosphate; Cytidine triphosphate; Dihydroxyacetone phosphate; Glycerol 3-phosphate; Hydrogen Ion; LPA(a-13:0/0:0); NAD; NADH; PA(a-13:0/18:2(9Z,11Z)); PG(a-13:0/18:2(9Z,11Z)); PGP(a-13:0/18:2(9Z,11Z)); Phosphate; Pyrophosphate; Water

## Reactions and transport
1. NADH + Dihydroxyacetone phosphate + Hydrogen Ion => NAD + Glycerol 3-phosphate; enzyme: Glycerol-3-phosphate dehydrogenase [NAD(+)], cytoplasmic (GPD1)
2. Anteisotridecanoyl-CoA + Glycerol 3-phosphate => Coenzyme A + LPA(a-13:0/0:0); enzyme: Glycerol-3-phosphate acyltransferase 1, mitochondrial (GPAM)
3. LPA(a-13:0/0:0) + (9Z,11Z)-Octadecadienoyl-CoA => Coenzyme A + PA(a-13:0/18:2(9Z,11Z)); enzyme: 1-acyl-sn-glycerol-3-phosphate acyltransferase epsilon (AGPAT5)
4. Cytidine triphosphate + PA(a-13:0/18:2(9Z,11Z)) => CDP-DG(a-13:0/18:2(9Z,11Z)) + Pyrophosphate; enzyme: Phosphatidate cytidylyltransferase 2 (CDS2); EC 2.7.7.41
5. CDP-DG(a-13:0/18:2(9Z,11Z)) + Glycerol 3-phosphate => Cytidine monophosphate + PGP(a-13:0/18:2(9Z,11Z)); enzyme: CDP-diacylglycerol--glycerol-3-phosphate 3-phosphatidyltransferase, mitochondrial (PGS1); EC 2.7.8.5
6. Water + PGP(a-13:0/18:2(9Z,11Z)) => PG(a-13:0/18:2(9Z,11Z)) + Phosphate; enzyme: Phosphatidylglycerophosphatase and protein-tyrosine phosphatase 1 (PTPMT1)
7. PG(a-13:0/18:2(9Z,11Z)) + CDP-DG(a-25:0/a-25:0) => Cytidine monophosphate + CL(a-13:0/18:2(9Z,11Z)/a-25:0/a-25:0); enzyme: Cardiolipin synthase (CRLS1)

## Linked pathways
Glycolysis via Dihydroxyacetone phosphate

## References
PMID 16678169, PMID 21173190, PMID 22409430, PMID 18238778, PMID 16460752, PMID 24549054, PMID 7772607, PMID 14702039, PMID 17974005